modelSCE_SOD (edkerk/pcSecYeastSpecies): Transport (part 11 of 43)
Organism: Saccharomyces cerevisiae S288C
9744 reactions and 290 genes.
The model file names no subsystems; reactions are grouped by the subsystem or pathway that their identifiers have in BiGG, VMH, KEGG or MetaCyc, so a group may be only a fragment of its pathway.

- YGR110W_folding [mitochondrion] => r_2590_complex [cytoplasm]. r_2590_complex_formation, no gene assigned.
- YGR110W_folding [mitochondrion] => r_2591_complex [cytoplasm]. r_2591_complex_formation, no gene assigned.
- YGR110W_folding [mitochondrion] => r_2592_complex [cytoplasm]. r_2592_complex_formation, no gene assigned.
- YGR110W_folding [mitochondrion] => r_2593_complex [cytoplasm]. r_2593_complex_formation, no gene assigned.
- YGR110W_folding [mitochondrion] => r_2594_complex [cytoplasm]. r_2594_complex_formation, no gene assigned.
- YGR110W_folding [mitochondrion] => r_2595_complex [cytoplasm]. r_2595_complex_formation, no gene assigned.
- YGR110W_folding [mitochondrion] => r_2596_complex [cytoplasm]. r_2596_complex_formation, no gene assigned.
- YGR110W_folding [mitochondrion] => r_2597_complex [cytoplasm]. r_2597_complex_formation, no gene assigned.
- YGR110W_folding [mitochondrion] => r_2598_complex [cytoplasm]. r_2598_complex_formation, no gene assigned.
- YGR110W_folding [mitochondrion] => r_2599_complex [cytoplasm]. r_2599_complex_formation, no gene assigned.
- YGR110W_folding [mitochondrion] => r_2600_complex [cytoplasm]. r_2600_complex_formation, no gene assigned.
- YGR110W_folding [mitochondrion] => r_2601_complex [cytoplasm]. r_2601_complex_formation, no gene assigned.
- YGR110W_folding [mitochondrion] => r_2602_complex [cytoplasm]. r_2602_complex_formation, no gene assigned.
- YGR110W_folding [mitochondrion] => r_2603_complex [cytoplasm]. r_2603_complex_formation, no gene assigned.
- YGR110W_folding [mitochondrion] => r_2604_complex [cytoplasm]. r_2604_complex_formation, no gene assigned.
- YGR110W_folding [mitochondrion] => r_2605_complex [cytoplasm]. r_2605_complex_formation, no gene assigned.
- YGR110W_folding [mitochondrion] => r_2606_complex [cytoplasm]. r_2606_complex_formation, no gene assigned.
- YGR110W_folding [mitochondrion] => r_2607_complex [cytoplasm]. r_2607_complex_formation, no gene assigned.
- YGR110W_folding [mitochondrion] => r_2608_complex [cytoplasm]. r_2608_complex_formation, no gene assigned.
- YGR110W_folding [mitochondrion] => r_2609_complex [cytoplasm]. r_2609_complex_formation, no gene assigned.
- YGR110W_folding [mitochondrion] => r_2610_complex [cytoplasm]. r_2610_complex_formation, no gene assigned.
- YGR110W_folding [mitochondrion] => r_2611_complex [cytoplasm]. r_2611_complex_formation, no gene assigned.
- YGR110W_folding [mitochondrion] => r_2612_complex [cytoplasm]. r_2612_complex_formation, no gene assigned.
- YGR110W_folding [mitochondrion] => r_2613_complex [cytoplasm]. r_2613_complex_formation, no gene assigned.
- YGR110W_folding [mitochondrion] => r_2614_complex [cytoplasm]. r_2614_complex_formation, no gene assigned.
- YGR110W_folding [mitochondrion] => r_2615_complex [cytoplasm]. r_2615_complex_formation, no gene assigned.
- YGR110W_folding [mitochondrion] => r_2616_complex [cytoplasm]. r_2616_complex_formation, no gene assigned.
- YGR110W_folding [mitochondrion] => r_2617_complex [cytoplasm]. r_2617_complex_formation, no gene assigned.
- YGR110W_folding [mitochondrion] => r_2618_complex [cytoplasm]. r_2618_complex_formation, no gene assigned.
- YGR110W_folding [mitochondrion] => r_2619_complex [cytoplasm]. r_2619_complex_formation, no gene assigned.
- YPR140W_folding [mitochondrion] => r_2620_fwd_complex [cytoplasm]. r_2620_fwd_complex_formation, no gene assigned.
- YPR140W_folding [mitochondrion] => r_2620_rvs_complex [cytoplasm]. r_2620_rvs_complex_formation, no gene assigned.
- YPR140W_folding [mitochondrion] => r_2621_fwd_complex [cytoplasm]. r_2621_fwd_complex_formation, no gene assigned.
- YPR140W_folding [mitochondrion] => r_2621_rvs_complex [cytoplasm]. r_2621_rvs_complex_formation, no gene assigned.
- YPR140W_folding [mitochondrion] => r_2622_fwd_complex [cytoplasm]. r_2622_fwd_complex_formation, no gene assigned.
- YPR140W_folding [mitochondrion] => r_2622_rvs_complex [cytoplasm]. r_2622_rvs_complex_formation, no gene assigned.
- YPR140W_folding [mitochondrion] => r_2623_fwd_complex [cytoplasm]. r_2623_fwd_complex_formation, no gene assigned.
- YPR140W_folding [mitochondrion] => r_2623_rvs_complex [cytoplasm]. r_2623_rvs_complex_formation, no gene assigned.
- YPR140W_folding [mitochondrion] => r_2624_fwd_complex [cytoplasm]. r_2624_fwd_complex_formation, no gene assigned.
- YPR140W_folding [mitochondrion] => r_2624_rvs_complex [cytoplasm]. r_2624_rvs_complex_formation, no gene assigned.
- YPR140W_folding [mitochondrion] => r_2625_fwd_complex [cytoplasm]. r_2625_fwd_complex_formation, no gene assigned.
- YPR140W_folding [mitochondrion] => r_2625_rvs_complex [cytoplasm]. r_2625_rvs_complex_formation, no gene assigned.
- YPR140W_folding [mitochondrion] => r_2626_fwd_complex [cytoplasm]. r_2626_fwd_complex_formation, no gene assigned.
- YPR140W_folding [mitochondrion] => r_2626_rvs_complex [cytoplasm]. r_2626_rvs_complex_formation, no gene assigned.
- YPR140W_folding [mitochondrion] => r_2627_fwd_complex [cytoplasm]. r_2627_fwd_complex_formation, no gene assigned.
- YPR140W_folding [mitochondrion] => r_2627_rvs_complex [cytoplasm]. r_2627_rvs_complex_formation, no gene assigned.
- YPR140W_folding [mitochondrion] => r_2628_fwd_complex [cytoplasm]. r_2628_fwd_complex_formation, no gene assigned.
- YPR140W_folding [mitochondrion] => r_2628_rvs_complex [cytoplasm]. r_2628_rvs_complex_formation, no gene assigned.
- YPR140W_folding [mitochondrion] => r_2629_fwd_complex [cytoplasm]. r_2629_fwd_complex_formation, no gene assigned.
- YPR140W_folding [mitochondrion] => r_2629_rvs_complex [cytoplasm]. r_2629_rvs_complex_formation, no gene assigned.
- YPR140W_folding [mitochondrion] => r_2630_fwd_complex [cytoplasm]. r_2630_fwd_complex_formation, no gene assigned.
- YPR140W_folding [mitochondrion] => r_2630_rvs_complex [cytoplasm]. r_2630_rvs_complex_formation, no gene assigned.
- YPR140W_folding [mitochondrion] => r_2631_fwd_complex [cytoplasm]. r_2631_fwd_complex_formation, no gene assigned.
- YPR140W_folding [mitochondrion] => r_2631_rvs_complex [cytoplasm]. r_2631_rvs_complex_formation, no gene assigned.
- YPR140W_folding [mitochondrion] => r_2632_fwd_complex [cytoplasm]. r_2632_fwd_complex_formation, no gene assigned.
- YPR140W_folding [mitochondrion] => r_2632_rvs_complex [cytoplasm]. r_2632_rvs_complex_formation, no gene assigned.
- YPR140W_folding [mitochondrion] => r_2633_fwd_complex [cytoplasm]. r_2633_fwd_complex_formation, no gene assigned.
- YPR140W_folding [mitochondrion] => r_2633_rvs_complex [cytoplasm]. r_2633_rvs_complex_formation, no gene assigned.
- YPR140W_folding [mitochondrion] => r_2634_fwd_complex [cytoplasm]. r_2634_fwd_complex_formation, no gene assigned.
- YPR140W_folding [mitochondrion] => r_2634_rvs_complex [cytoplasm]. r_2634_rvs_complex_formation, no gene assigned.
- YPR140W_folding [mitochondrion] => r_2635_fwd_complex [cytoplasm]. r_2635_fwd_complex_formation, no gene assigned.
- YPR140W_folding [mitochondrion] => r_2635_rvs_complex [cytoplasm]. r_2635_rvs_complex_formation, no gene assigned.
- YPR140W_folding [mitochondrion] => r_2636_fwd_complex [cytoplasm]. r_2636_fwd_complex_formation, no gene assigned.
- YPR140W_folding [mitochondrion] => r_2636_rvs_complex [cytoplasm]. r_2636_rvs_complex_formation, no gene assigned.
- YPR140W_folding [mitochondrion] => r_2637_fwd_complex [cytoplasm]. r_2637_fwd_complex_formation, no gene assigned.
- YPR140W_folding [mitochondrion] => r_2637_rvs_complex [cytoplasm]. r_2637_rvs_complex_formation, no gene assigned.
- YPR140W_folding [mitochondrion] => r_2638_fwd_complex [cytoplasm]. r_2638_fwd_complex_formation, no gene assigned.
- YPR140W_folding [mitochondrion] => r_2638_rvs_complex [cytoplasm]. r_2638_rvs_complex_formation, no gene assigned.
- YPR140W_folding [mitochondrion] => r_2639_fwd_complex [cytoplasm]. r_2639_fwd_complex_formation, no gene assigned.
- YPR140W_folding [mitochondrion] => r_2639_rvs_complex [cytoplasm]. r_2639_rvs_complex_formation, no gene assigned.
- YPR140W_folding [mitochondrion] => r_2640_fwd_complex [cytoplasm]. r_2640_fwd_complex_formation, no gene assigned.
- YPR140W_folding [mitochondrion] => r_2640_rvs_complex [cytoplasm]. r_2640_rvs_complex_formation, no gene assigned.
- YPR140W_folding [mitochondrion] => r_2641_fwd_complex [cytoplasm]. r_2641_fwd_complex_formation, no gene assigned.
- YPR140W_folding [mitochondrion] => r_2641_rvs_complex [cytoplasm]. r_2641_rvs_complex_formation, no gene assigned.
- YPR140W_folding [mitochondrion] => r_2642_fwd_complex [cytoplasm]. r_2642_fwd_complex_formation, no gene assigned.
- YPR140W_folding [mitochondrion] => r_2642_rvs_complex [cytoplasm]. r_2642_rvs_complex_formation, no gene assigned.
- YPR140W_folding [mitochondrion] => r_2643_fwd_complex [cytoplasm]. r_2643_fwd_complex_formation, no gene assigned.
- YPR140W_folding [mitochondrion] => r_2643_rvs_complex [cytoplasm]. r_2643_rvs_complex_formation, no gene assigned.
- YPR140W_folding [mitochondrion] => r_2644_fwd_complex [cytoplasm]. r_2644_fwd_complex_formation, no gene assigned.
- YPR140W_folding [mitochondrion] => r_2644_rvs_complex [cytoplasm]. r_2644_rvs_complex_formation, no gene assigned.
- YPR140W_folding [mitochondrion] => r_2645_fwd_complex [cytoplasm]. r_2645_fwd_complex_formation, no gene assigned.
- YPR140W_folding [mitochondrion] => r_2645_rvs_complex [cytoplasm]. r_2645_rvs_complex_formation, no gene assigned.
- YPR140W_folding [mitochondrion] => r_2646_fwd_complex [cytoplasm]. r_2646_fwd_complex_formation, no gene assigned.
- YPR140W_folding [mitochondrion] => r_2646_rvs_complex [cytoplasm]. r_2646_rvs_complex_formation, no gene assigned.
- YPR140W_folding [mitochondrion] => r_2647_fwd_complex [cytoplasm]. r_2647_fwd_complex_formation, no gene assigned.
- YPR140W_folding [mitochondrion] => r_2647_rvs_complex [cytoplasm]. r_2647_rvs_complex_formation, no gene assigned.
- YPR140W_folding [mitochondrion] => r_2648_fwd_complex [cytoplasm]. r_2648_fwd_complex_formation, no gene assigned.
- YPR140W_folding [mitochondrion] => r_2648_rvs_complex [cytoplasm]. r_2648_rvs_complex_formation, no gene assigned.
- YPR140W_folding [mitochondrion] => r_2649_fwd_complex [cytoplasm]. r_2649_fwd_complex_formation, no gene assigned.
- YPR140W_folding [mitochondrion] => r_2649_rvs_complex [cytoplasm]. r_2649_rvs_complex_formation, no gene assigned.
- YPR140W_folding [mitochondrion] => r_2650_fwd_complex [cytoplasm]. r_2650_fwd_complex_formation, no gene assigned.
- YPR140W_folding [mitochondrion] => r_2650_rvs_complex [cytoplasm]. r_2650_rvs_complex_formation, no gene assigned.
- YPR140W_folding [mitochondrion] => r_2651_fwd_complex [cytoplasm]. r_2651_fwd_complex_formation, no gene assigned.
- YPR140W_folding [mitochondrion] => r_2651_rvs_complex [cytoplasm]. r_2651_rvs_complex_formation, no gene assigned.
- YPR140W_folding [mitochondrion] => r_2652_fwd_complex [cytoplasm]. r_2652_fwd_complex_formation, no gene assigned.
- YPR140W_folding [mitochondrion] => r_2652_rvs_complex [cytoplasm]. r_2652_rvs_complex_formation, no gene assigned.
- YPR140W_folding [mitochondrion] => r_2653_fwd_complex [cytoplasm]. r_2653_fwd_complex_formation, no gene assigned.
- YPR140W_folding [mitochondrion] => r_2653_rvs_complex [cytoplasm]. r_2653_rvs_complex_formation, no gene assigned.
- YPR140W_folding [mitochondrion] => r_2654_fwd_complex [cytoplasm]. r_2654_fwd_complex_formation, no gene assigned.
- YPR140W_folding [mitochondrion] => r_2654_rvs_complex [cytoplasm]. r_2654_rvs_complex_formation, no gene assigned.
- YPR140W_folding [mitochondrion] => r_2655_fwd_complex [cytoplasm]. r_2655_fwd_complex_formation, no gene assigned.
- YPR140W_folding [mitochondrion] => r_2655_rvs_complex [cytoplasm]. r_2655_rvs_complex_formation, no gene assigned.
- YPR140W_folding [mitochondrion] => r_2656_fwd_complex [cytoplasm]. r_2656_fwd_complex_formation, no gene assigned.
- YPR140W_folding [mitochondrion] => r_2656_rvs_complex [cytoplasm]. r_2656_rvs_complex_formation, no gene assigned.
- YPR140W_folding [mitochondrion] => r_2657_fwd_complex [cytoplasm]. r_2657_fwd_complex_formation, no gene assigned.
- YPR140W_folding [mitochondrion] => r_2657_rvs_complex [cytoplasm]. r_2657_rvs_complex_formation, no gene assigned.
- YPR140W_folding [mitochondrion] => r_2658_fwd_complex [cytoplasm]. r_2658_fwd_complex_formation, no gene assigned.
- YPR140W_folding [mitochondrion] => r_2658_rvs_complex [cytoplasm]. r_2658_rvs_complex_formation, no gene assigned.
- YPR140W_folding [mitochondrion] => r_2659_fwd_complex [cytoplasm]. r_2659_fwd_complex_formation, no gene assigned.
- YPR140W_folding [mitochondrion] => r_2659_rvs_complex [cytoplasm]. r_2659_rvs_complex_formation, no gene assigned.
- YPR140W_folding [mitochondrion] => r_2660_fwd_complex [cytoplasm]. r_2660_fwd_complex_formation, no gene assigned.
- YPR140W_folding [mitochondrion] => r_2660_rvs_complex [cytoplasm]. r_2660_rvs_complex_formation, no gene assigned.
- YPR140W_folding [mitochondrion] => r_2661_fwd_complex [cytoplasm]. r_2661_fwd_complex_formation, no gene assigned.
- YPR140W_folding [mitochondrion] => r_2661_rvs_complex [cytoplasm]. r_2661_rvs_complex_formation, no gene assigned.
- YPR140W_folding [mitochondrion] => r_2662_fwd_complex [cytoplasm]. r_2662_fwd_complex_formation, no gene assigned.
- YPR140W_folding [mitochondrion] => r_2662_rvs_complex [cytoplasm]. r_2662_rvs_complex_formation, no gene assigned.
- YPR140W_folding [mitochondrion] => r_2663_fwd_complex [cytoplasm]. r_2663_fwd_complex_formation, no gene assigned.
- YPR140W_folding [mitochondrion] => r_2663_rvs_complex [cytoplasm]. r_2663_rvs_complex_formation, no gene assigned.
- YPR140W_folding [mitochondrion] => r_2664_fwd_complex [cytoplasm]. r_2664_fwd_complex_formation, no gene assigned.
- YPR140W_folding [mitochondrion] => r_2664_rvs_complex [cytoplasm]. r_2664_rvs_complex_formation, no gene assigned.
- YPR140W_folding [mitochondrion] => r_2665_fwd_complex [cytoplasm]. r_2665_fwd_complex_formation, no gene assigned.
- YPR140W_folding [mitochondrion] => r_2665_rvs_complex [cytoplasm]. r_2665_rvs_complex_formation, no gene assigned.
- YPR140W_folding [mitochondrion] => r_2666_fwd_complex [cytoplasm]. r_2666_fwd_complex_formation, no gene assigned.
- YPR140W_folding [mitochondrion] => r_2666_rvs_complex [cytoplasm]. r_2666_rvs_complex_formation, no gene assigned.
- YPR140W_folding [mitochondrion] => r_2667_fwd_complex [cytoplasm]. r_2667_fwd_complex_formation, no gene assigned.
- YPR140W_folding [mitochondrion] => r_2667_rvs_complex [cytoplasm]. r_2667_rvs_complex_formation, no gene assigned.
- YPR140W_folding [mitochondrion] => r_2668_fwd_complex [cytoplasm]. r_2668_fwd_complex_formation, no gene assigned.
- YPR140W_folding [mitochondrion] => r_2668_rvs_complex [cytoplasm]. r_2668_rvs_complex_formation, no gene assigned.
- YPR140W_folding [mitochondrion] => r_2669_fwd_complex [cytoplasm]. r_2669_fwd_complex_formation, no gene assigned.
- YPR140W_folding [mitochondrion] => r_2669_rvs_complex [cytoplasm]. r_2669_rvs_complex_formation, no gene assigned.
- YPR140W_folding [mitochondrion] => r_2670_fwd_complex [cytoplasm]. r_2670_fwd_complex_formation, no gene assigned.
- YPR140W_folding [mitochondrion] => r_2670_rvs_complex [cytoplasm]. r_2670_rvs_complex_formation, no gene assigned.
- YPR140W_folding [mitochondrion] => r_2671_fwd_complex [cytoplasm]. r_2671_fwd_complex_formation, no gene assigned.
- YPR140W_folding [mitochondrion] => r_2671_rvs_complex [cytoplasm]. r_2671_rvs_complex_formation, no gene assigned.
- YPR140W_folding [mitochondrion] => r_2672_fwd_complex [cytoplasm]. r_2672_fwd_complex_formation, no gene assigned.
- YPR140W_folding [mitochondrion] => r_2672_rvs_complex [cytoplasm]. r_2672_rvs_complex_formation, no gene assigned.
- YPR140W_folding [mitochondrion] => r_2673_fwd_complex [cytoplasm]. r_2673_fwd_complex_formation, no gene assigned.
- YPR140W_folding [mitochondrion] => r_2673_rvs_complex [cytoplasm]. r_2673_rvs_complex_formation, no gene assigned.
- YPR140W_folding [mitochondrion] => r_2674_fwd_complex [cytoplasm]. r_2674_fwd_complex_formation, no gene assigned.
- YPR140W_folding [mitochondrion] => r_2674_rvs_complex [cytoplasm]. r_2674_rvs_complex_formation, no gene assigned.
- YPR140W_folding [mitochondrion] => r_2675_fwd_complex [cytoplasm]. r_2675_fwd_complex_formation, no gene assigned.
- YPR140W_folding [mitochondrion] => r_2675_rvs_complex [cytoplasm]. r_2675_rvs_complex_formation, no gene assigned.
- YPR140W_folding [mitochondrion] => r_2676_fwd_complex [cytoplasm]. r_2676_fwd_complex_formation, no gene assigned.
- YPR140W_folding [mitochondrion] => r_2676_rvs_complex [cytoplasm]. r_2676_rvs_complex_formation, no gene assigned.
- YPR140W_folding [mitochondrion] => r_2677_fwd_complex [cytoplasm]. r_2677_fwd_complex_formation, no gene assigned.
- YPR140W_folding [mitochondrion] => r_2677_rvs_complex [cytoplasm]. r_2677_rvs_complex_formation, no gene assigned.
- YPR140W_folding [mitochondrion] => r_2678_fwd_complex [cytoplasm]. r_2678_fwd_complex_formation, no gene assigned.
- YPR140W_folding [mitochondrion] => r_2678_rvs_complex [cytoplasm]. r_2678_rvs_complex_formation, no gene assigned.
- YPR140W_folding [mitochondrion] => r_2679_fwd_complex [cytoplasm]. r_2679_fwd_complex_formation, no gene assigned.
- YPR140W_folding [mitochondrion] => r_2679_rvs_complex [cytoplasm]. r_2679_rvs_complex_formation, no gene assigned.
- YPR140W_folding [mitochondrion] => r_2680_fwd_complex [cytoplasm]. r_2680_fwd_complex_formation, no gene assigned.
- YPR140W_folding [mitochondrion] => r_2680_rvs_complex [cytoplasm]. r_2680_rvs_complex_formation, no gene assigned.
- YPR140W_folding [mitochondrion] => r_2681_fwd_complex [cytoplasm]. r_2681_fwd_complex_formation, no gene assigned.
- YPR140W_folding [mitochondrion] => r_2681_rvs_complex [cytoplasm]. r_2681_rvs_complex_formation, no gene assigned.
- YPR140W_folding [mitochondrion] => r_2682_fwd_complex [cytoplasm]. r_2682_fwd_complex_formation, no gene assigned.
- YPR140W_folding [mitochondrion] => r_2682_rvs_complex [cytoplasm]. r_2682_rvs_complex_formation, no gene assigned.
- YPR140W_folding [mitochondrion] => r_2683_fwd_complex [cytoplasm]. r_2683_fwd_complex_formation, no gene assigned.
- YPR140W_folding [mitochondrion] => r_2683_rvs_complex [cytoplasm]. r_2683_rvs_complex_formation, no gene assigned.
- YPR140W_folding [mitochondrion] => r_2684_fwd_complex [cytoplasm]. r_2684_fwd_complex_formation, no gene assigned.
- YPR140W_folding [mitochondrion] => r_2684_rvs_complex [cytoplasm]. r_2684_rvs_complex_formation, no gene assigned.
- YPR140W_folding [mitochondrion] => r_2685_fwd_complex [cytoplasm]. r_2685_fwd_complex_formation, no gene assigned.
- YPR140W_folding [mitochondrion] => r_2685_rvs_complex [cytoplasm]. r_2685_rvs_complex_formation, no gene assigned.
- YPR140W_folding [mitochondrion] => r_2686_fwd_complex [cytoplasm]. r_2686_fwd_complex_formation, no gene assigned.
- YPR140W_folding [mitochondrion] => r_2686_rvs_complex [cytoplasm]. r_2686_rvs_complex_formation, no gene assigned.
- YPR140W_folding [mitochondrion] => r_2687_fwd_complex [cytoplasm]. r_2687_fwd_complex_formation, no gene assigned.
- YPR140W_folding [mitochondrion] => r_2687_rvs_complex [cytoplasm]. r_2687_rvs_complex_formation, no gene assigned.
- YPR140W_folding [mitochondrion] => r_2688_fwd_complex [cytoplasm]. r_2688_fwd_complex_formation, no gene assigned.
- YPR140W_folding [mitochondrion] => r_2688_rvs_complex [cytoplasm]. r_2688_rvs_complex_formation, no gene assigned.
- YPR140W_folding [mitochondrion] => r_2689_fwd_complex [cytoplasm]. r_2689_fwd_complex_formation, no gene assigned.
- YPR140W_folding [mitochondrion] => r_2689_rvs_complex [cytoplasm]. r_2689_rvs_complex_formation, no gene assigned.
- YPR140W_folding [mitochondrion] => r_2690_fwd_complex [cytoplasm]. r_2690_fwd_complex_formation, no gene assigned.
- YPR140W_folding [mitochondrion] => r_2690_rvs_complex [cytoplasm]. r_2690_rvs_complex_formation, no gene assigned.
- YPR140W_folding [mitochondrion] => r_2691_fwd_complex [cytoplasm]. r_2691_fwd_complex_formation, no gene assigned.
- YPR140W_folding [mitochondrion] => r_2691_rvs_complex [cytoplasm]. r_2691_rvs_complex_formation, no gene assigned.
- YPR140W_folding [mitochondrion] => r_2692_fwd_complex [cytoplasm]. r_2692_fwd_complex_formation, no gene assigned.
- YPR140W_folding [mitochondrion] => r_2692_rvs_complex [cytoplasm]. r_2692_rvs_complex_formation, no gene assigned.
- YPR140W_folding [mitochondrion] => r_2693_fwd_complex [cytoplasm]. r_2693_fwd_complex_formation, no gene assigned.
- YPR140W_folding [mitochondrion] => r_2693_rvs_complex [cytoplasm]. r_2693_rvs_complex_formation, no gene assigned.
- YPR140W_folding [mitochondrion] => r_2694_fwd_complex [cytoplasm]. r_2694_fwd_complex_formation, no gene assigned.
- YPR140W_folding [mitochondrion] => r_2694_rvs_complex [cytoplasm]. r_2694_rvs_complex_formation, no gene assigned.
- YPR140W_folding [mitochondrion] => r_2695_fwd_complex [cytoplasm]. r_2695_fwd_complex_formation, no gene assigned.
- YPR140W_folding [mitochondrion] => r_2695_rvs_complex [cytoplasm]. r_2695_rvs_complex_formation, no gene assigned.
- YPR140W_folding [mitochondrion] => r_2696_fwd_complex [cytoplasm]. r_2696_fwd_complex_formation, no gene assigned.
- YPR140W_folding [mitochondrion] => r_2696_rvs_complex [cytoplasm]. r_2696_rvs_complex_formation, no gene assigned.
- YPR140W_folding [mitochondrion] => r_2697_fwd_complex [cytoplasm]. r_2697_fwd_complex_formation, no gene assigned.
- YPR140W_folding [mitochondrion] => r_2697_rvs_complex [cytoplasm]. r_2697_rvs_complex_formation, no gene assigned.
- YPR140W_folding [mitochondrion] => r_2698_fwd_complex [cytoplasm]. r_2698_fwd_complex_formation, no gene assigned.
- YPR140W_folding [mitochondrion] => r_2698_rvs_complex [cytoplasm]. r_2698_rvs_complex_formation, no gene assigned.
- YPR140W_folding [mitochondrion] => r_2699_fwd_complex [cytoplasm]. r_2699_fwd_complex_formation, no gene assigned.
- YPR140W_folding [mitochondrion] => r_2699_rvs_complex [cytoplasm]. r_2699_rvs_complex_formation, no gene assigned.
- YPR140W_folding [mitochondrion] => r_2700_fwd_complex [cytoplasm]. r_2700_fwd_complex_formation, no gene assigned.
- YPR140W_folding [mitochondrion] => r_2700_rvs_complex [cytoplasm]. r_2700_rvs_complex_formation, no gene assigned.
- YPR140W_folding [mitochondrion] => r_2701_fwd_complex [cytoplasm]. r_2701_fwd_complex_formation, no gene assigned.
- YPR140W_folding [mitochondrion] => r_2701_rvs_complex [cytoplasm]. r_2701_rvs_complex_formation, no gene assigned.
- YPR140W_folding [mitochondrion] => r_2702_fwd_complex [cytoplasm]. r_2702_fwd_complex_formation, no gene assigned.
- YPR140W_folding [mitochondrion] => r_2702_rvs_complex [cytoplasm]. r_2702_rvs_complex_formation, no gene assigned.
- YPR140W_folding [mitochondrion] => r_2703_fwd_complex [cytoplasm]. r_2703_fwd_complex_formation, no gene assigned.
- YPR140W_folding [mitochondrion] => r_2703_rvs_complex [cytoplasm]. r_2703_rvs_complex_formation, no gene assigned.
- YPR140W_folding [mitochondrion] => r_2704_fwd_complex [cytoplasm]. r_2704_fwd_complex_formation, no gene assigned.
- YPR140W_folding [mitochondrion] => r_2704_rvs_complex [cytoplasm]. r_2704_rvs_complex_formation, no gene assigned.
- YPR140W_folding [mitochondrion] => r_2705_fwd_complex [cytoplasm]. r_2705_fwd_complex_formation, no gene assigned.
- YPR140W_folding [mitochondrion] => r_2705_rvs_complex [cytoplasm]. r_2705_rvs_complex_formation, no gene assigned.
- YPR140W_folding [mitochondrion] => r_2706_fwd_complex [cytoplasm]. r_2706_fwd_complex_formation, no gene assigned.
- YPR140W_folding [mitochondrion] => r_2706_rvs_complex [cytoplasm]. r_2706_rvs_complex_formation, no gene assigned.
- YPR140W_folding [mitochondrion] => r_2707_fwd_complex [cytoplasm]. r_2707_fwd_complex_formation, no gene assigned.
- YPR140W_folding [mitochondrion] => r_2707_rvs_complex [cytoplasm]. r_2707_rvs_complex_formation, no gene assigned.
- YPR140W_folding [mitochondrion] => r_2708_fwd_complex [cytoplasm]. r_2708_fwd_complex_formation, no gene assigned.
- YPR140W_folding [mitochondrion] => r_2708_rvs_complex [cytoplasm]. r_2708_rvs_complex_formation, no gene assigned.
- YPR140W_folding [mitochondrion] => r_2709_fwd_complex [cytoplasm]. r_2709_fwd_complex_formation, no gene assigned.
- YPR140W_folding [mitochondrion] => r_2709_rvs_complex [cytoplasm]. r_2709_rvs_complex_formation, no gene assigned.
- YPR140W_folding [mitochondrion] => r_2710_fwd_complex [cytoplasm]. r_2710_fwd_complex_formation, no gene assigned.
- YPR140W_folding [mitochondrion] => r_2710_rvs_complex [cytoplasm]. r_2710_rvs_complex_formation, no gene assigned.
- YPR140W_folding [mitochondrion] => r_2711_fwd_complex [cytoplasm]. r_2711_fwd_complex_formation, no gene assigned.
- YPR140W_folding [mitochondrion] => r_2711_rvs_complex [cytoplasm]. r_2711_rvs_complex_formation, no gene assigned.
- YPR140W_folding [mitochondrion] => r_2712_fwd_complex [cytoplasm]. r_2712_fwd_complex_formation, no gene assigned.
- YPR140W_folding [mitochondrion] => r_2712_rvs_complex [cytoplasm]. r_2712_rvs_complex_formation, no gene assigned.
- YPR140W_folding [mitochondrion] => r_2713_fwd_complex [cytoplasm]. r_2713_fwd_complex_formation, no gene assigned.
- YPR140W_folding [mitochondrion] => r_2713_rvs_complex [cytoplasm]. r_2713_rvs_complex_formation, no gene assigned.
- YPR140W_folding [mitochondrion] => r_2714_fwd_complex [cytoplasm]. r_2714_fwd_complex_formation, no gene assigned.
- YPR140W_folding [mitochondrion] => r_2714_rvs_complex [cytoplasm]. r_2714_rvs_complex_formation, no gene assigned.
- YPR140W_folding [mitochondrion] => r_2715_fwd_complex [cytoplasm]. r_2715_fwd_complex_formation, no gene assigned.
- YPR140W_folding [mitochondrion] => r_2715_rvs_complex [cytoplasm]. r_2715_rvs_complex_formation, no gene assigned.
- YPR140W_folding [mitochondrion] => r_2716_fwd_complex [cytoplasm]. r_2716_fwd_complex_formation, no gene assigned.
- YPR140W_folding [mitochondrion] => r_2716_rvs_complex [cytoplasm]. r_2716_rvs_complex_formation, no gene assigned.
- YPR140W_folding [mitochondrion] => r_2717_fwd_complex [cytoplasm]. r_2717_fwd_complex_formation, no gene assigned.
- YPR140W_folding [mitochondrion] => r_2717_rvs_complex [cytoplasm]. r_2717_rvs_complex_formation, no gene assigned.
- YPR140W_folding [mitochondrion] => r_2718_fwd_complex [cytoplasm]. r_2718_fwd_complex_formation, no gene assigned.
- YPR140W_folding [mitochondrion] => r_2718_rvs_complex [cytoplasm]. r_2718_rvs_complex_formation, no gene assigned.
- YPR140W_folding [mitochondrion] => r_2719_fwd_complex [cytoplasm]. r_2719_fwd_complex_formation, no gene assigned.
- YPR140W_folding [mitochondrion] => r_2719_rvs_complex [cytoplasm]. r_2719_rvs_complex_formation, no gene assigned.
- YPR140W_folding [mitochondrion] => r_2720_fwd_complex [cytoplasm]. r_2720_fwd_complex_formation, no gene assigned.
- YPR140W_folding [mitochondrion] => r_2720_rvs_complex [cytoplasm]. r_2720_rvs_complex_formation, no gene assigned.
- YPR140W_folding [mitochondrion] => r_2721_fwd_complex [cytoplasm]. r_2721_fwd_complex_formation, no gene assigned.
- YPR140W_folding [mitochondrion] => r_2721_rvs_complex [cytoplasm]. r_2721_rvs_complex_formation, no gene assigned.
- YPR140W_folding [mitochondrion] => r_2722_fwd_complex [cytoplasm]. r_2722_fwd_complex_formation, no gene assigned.
- YPR140W_folding [mitochondrion] => r_2722_rvs_complex [cytoplasm]. r_2722_rvs_complex_formation, no gene assigned.
- YPR140W_folding [mitochondrion] => r_2723_fwd_complex [cytoplasm]. r_2723_fwd_complex_formation, no gene assigned.
- YPR140W_folding [mitochondrion] => r_2723_rvs_complex [cytoplasm]. r_2723_rvs_complex_formation, no gene assigned.
- YPR140W_folding [mitochondrion] => r_2724_fwd_complex [cytoplasm]. r_2724_fwd_complex_formation, no gene assigned.
- YPR140W_folding [mitochondrion] => r_2724_rvs_complex [cytoplasm]. r_2724_rvs_complex_formation, no gene assigned.
- YPR140W_folding [mitochondrion] => r_2725_fwd_complex [cytoplasm]. r_2725_fwd_complex_formation, no gene assigned.
- YPR140W_folding [mitochondrion] => r_2725_rvs_complex [cytoplasm]. r_2725_rvs_complex_formation, no gene assigned.
- YPR140W_folding [mitochondrion] => r_2726_fwd_complex [cytoplasm]. r_2726_fwd_complex_formation, no gene assigned.
- YPR140W_folding [mitochondrion] => r_2726_rvs_complex [cytoplasm]. r_2726_rvs_complex_formation, no gene assigned.
- YPR140W_folding [mitochondrion] => r_2727_fwd_complex [cytoplasm]. r_2727_fwd_complex_formation, no gene assigned.
- YPR140W_folding [mitochondrion] => r_2727_rvs_complex [cytoplasm]. r_2727_rvs_complex_formation, no gene assigned.
- YPR140W_folding [mitochondrion] => r_2728_fwd_complex [cytoplasm]. r_2728_fwd_complex_formation, no gene assigned.
- YPR140W_folding [mitochondrion] => r_2728_rvs_complex [cytoplasm]. r_2728_rvs_complex_formation, no gene assigned.
- YPR140W_folding [mitochondrion] => r_2729_fwd_complex [cytoplasm]. r_2729_fwd_complex_formation, no gene assigned.
- YPR140W_folding [mitochondrion] => r_2729_rvs_complex [cytoplasm]. r_2729_rvs_complex_formation, no gene assigned.
- YPR140W_folding [mitochondrion] => r_2730_fwd_complex [cytoplasm]. r_2730_fwd_complex_formation, no gene assigned.
- YPR140W_folding [mitochondrion] => r_2730_rvs_complex [cytoplasm]. r_2730_rvs_complex_formation, no gene assigned.
- YPR140W_folding [mitochondrion] => r_2731_fwd_complex [cytoplasm]. r_2731_fwd_complex_formation, no gene assigned.
- YPR140W_folding [mitochondrion] => r_2731_rvs_complex [cytoplasm]. r_2731_rvs_complex_formation, no gene assigned.
- YPR140W_folding [mitochondrion] => r_2732_fwd_complex [cytoplasm]. r_2732_fwd_complex_formation, no gene assigned.
- YPR140W_folding [mitochondrion] => r_2732_rvs_complex [cytoplasm]. r_2732_rvs_complex_formation, no gene assigned.
- YPR140W_folding [mitochondrion] => r_2733_fwd_complex [cytoplasm]. r_2733_fwd_complex_formation, no gene assigned.
- YPR140W_folding [mitochondrion] => r_2733_rvs_complex [cytoplasm]. r_2733_rvs_complex_formation, no gene assigned.
- YPR140W_folding [mitochondrion] => r_2734_fwd_complex [cytoplasm]. r_2734_fwd_complex_formation, no gene assigned.
- YPR140W_folding [mitochondrion] => r_2734_rvs_complex [cytoplasm]. r_2734_rvs_complex_formation, no gene assigned.
- YPR140W_folding [mitochondrion] => r_2735_fwd_complex [cytoplasm]. r_2735_fwd_complex_formation, no gene assigned.
- YPR140W_folding [mitochondrion] => r_2735_rvs_complex [cytoplasm]. r_2735_rvs_complex_formation, no gene assigned.
- YPR140W_folding [mitochondrion] => r_2736_fwd_complex [cytoplasm]. r_2736_fwd_complex_formation, no gene assigned.
- YPR140W_folding [mitochondrion] => r_2736_rvs_complex [cytoplasm]. r_2736_rvs_complex_formation, no gene assigned.
- YPR140W_folding [mitochondrion] => r_2737_fwd_complex [cytoplasm]. r_2737_fwd_complex_formation, no gene assigned.
- YPR140W_folding [mitochondrion] => r_2737_rvs_complex [cytoplasm]. r_2737_rvs_complex_formation, no gene assigned.
- YPR140W_folding [mitochondrion] => r_2738_fwd_complex [cytoplasm]. r_2738_fwd_complex_formation, no gene assigned.
- YPR140W_folding [mitochondrion] => r_2738_rvs_complex [cytoplasm]. r_2738_rvs_complex_formation, no gene assigned.
- YPR140W_folding [mitochondrion] => r_2739_fwd_complex [cytoplasm]. r_2739_fwd_complex_formation, no gene assigned.
- YPR140W_folding [mitochondrion] => r_2739_rvs_complex [cytoplasm]. r_2739_rvs_complex_formation, no gene assigned.
- YPR140W_folding [mitochondrion] => r_2740_fwd_complex [cytoplasm]. r_2740_fwd_complex_formation, no gene assigned.
- YPR140W_folding [mitochondrion] => r_2740_rvs_complex [cytoplasm]. r_2740_rvs_complex_formation, no gene assigned.
- YPR140W_folding [mitochondrion] => r_2741_fwd_complex [cytoplasm]. r_2741_fwd_complex_formation, no gene assigned.
- YPR140W_folding [mitochondrion] => r_2741_rvs_complex [cytoplasm]. r_2741_rvs_complex_formation, no gene assigned.
- YPR140W_folding [mitochondrion] => r_2742_fwd_complex [cytoplasm]. r_2742_fwd_complex_formation, no gene assigned.
- YPR140W_folding [mitochondrion] => r_2742_rvs_complex [cytoplasm]. r_2742_rvs_complex_formation, no gene assigned.
- YPR140W_folding [mitochondrion] => r_2743_fwd_complex [cytoplasm]. r_2743_fwd_complex_formation, no gene assigned.
- YPR140W_folding [mitochondrion] => r_2743_rvs_complex [cytoplasm]. r_2743_rvs_complex_formation, no gene assigned.
- YPR140W_folding [mitochondrion] => r_2744_fwd_complex [cytoplasm]. r_2744_fwd_complex_formation, no gene assigned.
- YPR140W_folding [mitochondrion] => r_2744_rvs_complex [cytoplasm]. r_2744_rvs_complex_formation, no gene assigned.
- YPR140W_folding [mitochondrion] => r_2745_fwd_complex [cytoplasm]. r_2745_fwd_complex_formation, no gene assigned.
- YPR140W_folding [mitochondrion] => r_2745_rvs_complex [cytoplasm]. r_2745_rvs_complex_formation, no gene assigned.
- YPR140W_folding [mitochondrion] => r_2746_fwd_complex [cytoplasm]. r_2746_fwd_complex_formation, no gene assigned.
- YPR140W_folding [mitochondrion] => r_2746_rvs_complex [cytoplasm]. r_2746_rvs_complex_formation, no gene assigned.
- YPR140W_folding [mitochondrion] => r_2747_fwd_complex [cytoplasm]. r_2747_fwd_complex_formation, no gene assigned.
- YPR140W_folding [mitochondrion] => r_2747_rvs_complex [cytoplasm]. r_2747_rvs_complex_formation, no gene assigned.
- YPR140W_folding [mitochondrion] => r_2748_fwd_complex [cytoplasm]. r_2748_fwd_complex_formation, no gene assigned.
- YPR140W_folding [mitochondrion] => r_2748_rvs_complex [cytoplasm]. r_2748_rvs_complex_formation, no gene assigned.
- YPR140W_folding [mitochondrion] => r_2749_fwd_complex [cytoplasm]. r_2749_fwd_complex_formation, no gene assigned.
- YPR140W_folding [mitochondrion] => r_2749_rvs_complex [cytoplasm]. r_2749_rvs_complex_formation, no gene assigned.
- YPR140W_folding [mitochondrion] => r_2750_fwd_complex [cytoplasm]. r_2750_fwd_complex_formation, no gene assigned.
- YPR140W_folding [mitochondrion] => r_2750_rvs_complex [cytoplasm]. r_2750_rvs_complex_formation, no gene assigned.
- YPR140W_folding [mitochondrion] => r_2751_fwd_complex [cytoplasm]. r_2751_fwd_complex_formation, no gene assigned.
- YPR140W_folding [mitochondrion] => r_2751_rvs_complex [cytoplasm]. r_2751_rvs_complex_formation, no gene assigned.
- YPR140W_folding [mitochondrion] => r_2752_fwd_complex [cytoplasm]. r_2752_fwd_complex_formation, no gene assigned.
- YPR140W_folding [mitochondrion] => r_2752_rvs_complex [cytoplasm]. r_2752_rvs_complex_formation, no gene assigned.
- YPR140W_folding [mitochondrion] => r_2753_fwd_complex [cytoplasm]. r_2753_fwd_complex_formation, no gene assigned.
- YPR140W_folding [mitochondrion] => r_2753_rvs_complex [cytoplasm]. r_2753_rvs_complex_formation, no gene assigned.
- YPR140W_folding [mitochondrion] => r_2754_fwd_complex [cytoplasm]. r_2754_fwd_complex_formation, no gene assigned.
- YPR140W_folding [mitochondrion] => r_2754_rvs_complex [cytoplasm]. r_2754_rvs_complex_formation, no gene assigned.
- YPR140W_folding [mitochondrion] => r_2755_fwd_complex [cytoplasm]. r_2755_fwd_complex_formation, no gene assigned.
- YPR140W_folding [mitochondrion] => r_2755_rvs_complex [cytoplasm]. r_2755_rvs_complex_formation, no gene assigned.
- YPR140W_folding [mitochondrion] => r_2756_fwd_complex [cytoplasm]. r_2756_fwd_complex_formation, no gene assigned.
- YPR140W_folding [mitochondrion] => r_2756_rvs_complex [cytoplasm]. r_2756_rvs_complex_formation, no gene assigned.
- YPR140W_folding [mitochondrion] => r_2757_fwd_complex [cytoplasm]. r_2757_fwd_complex_formation, no gene assigned.
- YPR140W_folding [mitochondrion] => r_2757_rvs_complex [cytoplasm]. r_2757_rvs_complex_formation, no gene assigned.
- YPR140W_folding [mitochondrion] => r_2758_fwd_complex [cytoplasm]. r_2758_fwd_complex_formation, no gene assigned.
- YPR140W_folding [mitochondrion] => r_2758_rvs_complex [cytoplasm]. r_2758_rvs_complex_formation, no gene assigned.
- YPR140W_folding [mitochondrion] => r_2759_fwd_complex [cytoplasm]. r_2759_fwd_complex_formation, no gene assigned.
- YPR140W_folding [mitochondrion] => r_2759_rvs_complex [cytoplasm]. r_2759_rvs_complex_formation, no gene assigned.
- YPR140W_folding [mitochondrion] => r_2760_fwd_complex [cytoplasm]. r_2760_fwd_complex_formation, no gene assigned.
- YPR140W_folding [mitochondrion] => r_2760_rvs_complex [cytoplasm]. r_2760_rvs_complex_formation, no gene assigned.
- YPR140W_folding [mitochondrion] => r_2761_fwd_complex [cytoplasm]. r_2761_fwd_complex_formation, no gene assigned.
- YPR140W_folding [mitochondrion] => r_2761_rvs_complex [cytoplasm]. r_2761_rvs_complex_formation, no gene assigned.
- YPR140W_folding [mitochondrion] => r_2762_fwd_complex [cytoplasm]. r_2762_fwd_complex_formation, no gene assigned.
- YPR140W_folding [mitochondrion] => r_2762_rvs_complex [cytoplasm]. r_2762_rvs_complex_formation, no gene assigned.
- YPR140W_folding [mitochondrion] => r_2763_fwd_complex [cytoplasm]. r_2763_fwd_complex_formation, no gene assigned.
- YPR140W_folding [mitochondrion] => r_2763_rvs_complex [cytoplasm]. r_2763_rvs_complex_formation, no gene assigned.
- YPR140W_folding [mitochondrion] => r_2764_fwd_complex [cytoplasm]. r_2764_fwd_complex_formation, no gene assigned.
- YPR140W_folding [mitochondrion] => r_2764_rvs_complex [cytoplasm]. r_2764_rvs_complex_formation, no gene assigned.
- YPR140W_folding [mitochondrion] => r_2765_fwd_complex [cytoplasm]. r_2765_fwd_complex_formation, no gene assigned.
- YPR140W_folding [mitochondrion] => r_2765_rvs_complex [cytoplasm]. r_2765_rvs_complex_formation, no gene assigned.
- YPR140W_folding [mitochondrion] => r_2766_fwd_complex [cytoplasm]. r_2766_fwd_complex_formation, no gene assigned.
- YPR140W_folding [mitochondrion] => r_2766_rvs_complex [cytoplasm]. r_2766_rvs_complex_formation, no gene assigned.
- YPR140W_folding [mitochondrion] => r_2767_fwd_complex [cytoplasm]. r_2767_fwd_complex_formation, no gene assigned.